Path2Models BMID000000141347: Butanoate metabolism
Organism: Idiomarina loihiensis (strain ATCC BAA-735 / DSM 15497 / L2-TR)
27 reactions and 28 genes.
The model assigns no subsystems; reactions are grouped by the KEGG pathway of their KEGG reaction, so a group may be only a fragment of its pathway. Arrows are two-way because the pipeline did not curate directions.

1. (S)-3-Hydroxybutanoyl-CoA:NAD+ oxidoreductase (MNXR2899_i), EC 1.1.1.157, 1.1.1.211, 1.1.1.35
   H(+) + NADH(2-) + acetoacetyl-CoA(4-) <=> (S)-3-hydroxybutanoyl-CoA(4-) + NAD(+)  (intracellular)
   Genes: fadB or fadJ

2. (S)-3-Hydroxybutanoyl-CoA hydro-lyase (MNXR1863_i), EC 4.2.1.-, 4.2.1.116, 4.2.1.17, 4.2.1.55
   H2O + crotonoyl-CoA(4-) <=> (S)-3-hydroxybutanoyl-CoA(4-)  (intracellular)
   Genes: fadB or fadJ or MetaCyc_GI0U_868_MONOMER or MetaCyc_GI0U_876_MONOMER or MetaCyc_GI0U_1873_MONOMER

3. (S)-3-Hydroxybutanoyl-CoA 3-epimerase (MNXR6494_i), EC 5.1.2.3
   (R)-3-hydroxybutanoyl-CoA(4-) <=> (S)-3-hydroxybutanoyl-CoA(4-)  (intracellular)
   Genes: fadB or fadJ

4. (S)-3-Hydroxybutanoyl-CoA:NADP+ oxidoreductase (MNXR5688_i), EC 1.1.1.157, 1.1.1.35
   H(+) + acetoacetyl-CoA(4-) + NADPH <=> (S)-3-hydroxybutanoyl-CoA(4-) + NADP(+)  (intracellular)
   Genes: fadB or fadJ

5. Succinate-semialdehyde:NADP+ oxidoreductase (MNXR4910_i), EC 1.2.1.16, 1.2.1.79
   2 H(+) + succinate(2-) + NADPH <=> 4-oxobutanoate + H2O + NADP(+)  (intracellular)
   Genes: IL_RS00370 or IL_RS10240 or MetaCyc_GI0U_1417_MONOMER or MetaCyc_GI0U_2006_MONOMER

6. R03545 (MNXR5472_i), EC 1.1.1.-
   H(+) + butanal + NADPH <=> butan-1-ol + NADP(+)  (intracellular)

7. R03544 (MNXR15352_i), EC 1.1.1.-
   H(+) + NADH(2-) + butanal <=> butan-1-ol + NAD(+)  (intracellular)

8. Succinate-semialdehyde:NAD+ oxidoreductase (MNXR4909_i), EC 1.2.1.16, 1.2.1.24
   2 H(+) + NADH(2-) + succinate(2-) <=> 4-oxobutanoate + H2O + NAD(+)  (intracellular)
   Genes: IL_RS00370 or IL_RS10240

9. (R,R)-Butane-2,3-diol:NAD+ oxidoreductase (MNXR5668_i), EC 1.1.1.4
   H(+) + NADH(2-) + (R)-acetoin <=> (R,R)-butane-2,3-diol + NAD(+)  (intracellular)
   Genes: IL_RS04030

10. (R)-Acetoin:NAD+ oxidoreductase (MNXR9072_i), EC 1.1.1.303, 1.1.1.4, 1.1.1.5
   H(+) + NADH(2-) + butane-2,3-dione <=> (R)-acetoin + NAD(+)  (intracellular)
   Genes: IL_RS04030

11. Butanoyl-CoA:(acceptor) 2,3-oxidoreductase (MNXR410_i), EC 1.3.1.44, 1.3.8.1, 1.3.99.2
   H(+) + NADH(2-) + crotonoyl-CoA(4-) <=> butanoyl-CoA + NAD(+)  (intracellular)
   Genes: fadE

12. Butanoyl-CoA:oxygen 2-oxidoreductase (MNXR54960_i), EC 1.3.3.6, 1.3.8.1, 1.3.8.7, 1.3.99.-, 1.3.99.2, 1.3.99.3
   H(+) + crotonoyl-CoA(4-) + FADH2 <=> H(+) + butanoyl-CoA + FAD  (intracellular)
   Genes: fadE

13. Butanoyl-CoA:acetate CoA-transferase (MNXR980_i), EC 2.8.3.8
   acetyl-CoA(4-) + butyrate <=> butanoyl-CoA + acetate  (intracellular)

14. acetyl-CoA: 4-hydroxybutanoate CoA transferase (MNXR16028_i), EC 2.8.3.-
   acetyl-CoA(4-) + 4-hydroxybutyrate <=> 4-hydroxybutyryl-CoA(4-) + acetate  (intracellular)
   Genes: MetaCyc_GI0U_2313_MONOMER

15. butanal:NADP+ oxidoreductase (CoA-acylating) (MNXR6304_i), EC 1.2.1.10, 1.2.1.57
   H(+) + butanoyl-CoA + NADPH <=> butanal + CoA + NADP(+)  (intracellular)

16. 4-aminobutanoate:2-oxoglutarate aminotransferase (MNXR30569_i), EC 2.6.1.19
   4-oxobutanoate + L-glutamate <=> 4-aminobutanoate + 2-oxoglutarate  (intracellular)

17. L-glutamate 1-carboxy-lyase (4-aminobutanoate-forming) (MNXR31600_i), EC 4.1.1.15, 4.1.1.19
   H(+) + L-glutamate <=> CO(2) + 4-aminobutanoate  (intracellular)
   Genes: panP or MetaCyc_GI0U_2271_MONOMER

18. pyruvate:pyruvate acetaldehydetransferase (decarboxylating) (MNXR392_i), EC 2.2.1.6, 4.1.3.18
   H(+) + 2 pyruvate <=> CO(2) + 2-acetyllactate  (intracellular)
   Genes: IL_RS13260 or MetaCyc_GI0U_2601_MONOMER

19. pyruvate:ferredoxin 2-oxidoreductase (CoA-acetylating) (MNXR56605_i), EC 1.2.7.-, 1.2.7.1
   H(+) + CO(2) + reduced ferredoxin + acetyl-CoA(4-) <=> CoA + oxidized ferredoxin + pyruvate  (intracellular)
   Genes: aceE or aceF or lpdA

20. Acetyl-CoA:formate C-acetyltransferase (MNXR4175_i), EC 1.97.1.4, 2.3.1.54
   CoA + pyruvate <=> acetyl-CoA(4-) + formate  (intracellular)
   Genes: aceE or aceF or lpdA

21. Acetyl-CoA:acetyl-CoA C-acetyltransferase (MNXR341_i), EC 2.3.1.16, 2.3.1.9
   CoA + acetoacetyl-CoA(4-) <=> 2 acetyl-CoA(4-)  (intracellular)
   Genes: IL_RS04440

22. (S)-3-hydroxy-3-methylglutaryl-CoA acetoacetate-lyase (acetyl-CoA-forming) (MNXR2984_i), EC 4.1.3.4
   acetoacetate + acetyl-CoA(4-) <=> (3S)-3-hydroxy-3-methylglutaryl-CoA(5-)  (intracellular)
   Genes: IL_RS04470 or MetaCyc_GI0U_878_MONOMER

23. Glutaconyl-1-CoA carboxy-lyase (MNXR8533_i), EC 1.3.8.6, 4.1.1.70
   H(+) + trans-glutaconyl-CoA <=> CO(2) + crotonoyl-CoA(4-)  (intracellular)
   Genes: MetaCyc_GI0U_179_MONOMER

24. (3R)-3-Hydroxybutanoyl-CoA hydro-lyase (MNXR154_i), EC 1.1.1.36, 4.2.1.55
   H2O + crotonoyl-CoA(4-) <=> (R)-3-hydroxybutanoyl-CoA(4-)  (intracellular)

25. Acetoacetate:CoA ligase (AMP-forming) (MNXR302_i), EC 6.2.1.16
   diphosphate(3-) + acetoacetyl-CoA(4-) + AMP <=> CoA + acetoacetate + ATP  (intracellular)
   Genes: IL_RS04475

26. Succinate:ubiquinone oxidoreductase (MNXR35686_i), EC 1.3.5.1
   succinate(2-) + Ubiquinone <=> Ubiquinol + fumarate(2-)  (intracellular)
   Genes: IL_RS07710 or sdhA or sdhD or sdhC

27. Maleate cis-trans-isomerase (MNXR3385_i), EC 5.2.1.1
   fumarate(2-) <=> maleate(2-)  (intracellular)

Genes: fadE, fadB, fadJ, MetaCyc_GI0U_868_MONOMER, MetaCyc_GI0U_876_MONOMER, MetaCyc_GI0U_1873_MONOMER, IL_RS04440, IL_RS04470, MetaCyc_GI0U_878_MONOMER, IL_RS00370, IL_RS10240, MetaCyc_GI0U_1417_MONOMER, MetaCyc_GI0U_2006_MONOMER, panP, MetaCyc_GI0U_2271_MONOMER, IL_RS13260, MetaCyc_GI0U_2601_MONOMER, IL_RS04475, IL_RS04030, aceE, aceF, lpdA, IL_RS07710, sdhA, sdhD, sdhC, MetaCyc_GI0U_2313_MONOMER, MetaCyc_GI0U_179_MONOMER